# Cardiolipin Biosynthesis CL(i-13:0/i-12:0/i-16:0/i-13:0) (SMP0057071, PW057992)

Organism: Homo sapiens
Category: Disease

## Summary
Cardiolipin (CL) is an important component of the inner mitochondrial membrane where it constitutes about 20% of the total lipid composition. It is essential for the optimal function of numerous enzymes that are involved in mitochondrial energy metabolism. (Wikipedia) Cardiolipin biosynthesis occurs mainly in the mitochondria, but there also exists an alternative synthesis route for CDP-diacylglycerol that takes place in the endoplasmic reticulum. This second route may supplement this pathway. All membrane-localized enzymes are coloured dark green in the image. First, dihydroxyacetone phosphate (or glycerone phosphate) from glycolysis is used by the cytosolic enzyme glycerol-3-phosphate dehydrogenase [NAD(+)] to synthesize sn-glycerol 3-phosphate. Second, the mitochondrial outer membrane enzyme glycerol-3-phosphate acyltransferase esterifies an acyl-group to the sn-1 position of sn-glycerol 3-phosphate to form 1-acyl-sn-glycerol 3-phosphate (lysophosphatidic acid or LPA). Third, the enzyme 1-acyl-sn-glycerol-3-phosphate acyltransferase converts LPA into phosphatidic acid (PA or 1,2-diacyl-sn-glycerol 3-phosphate) by esterifying an acyl-group to the sn-2 position of the glycerol backbone. PA is then transferred to the inner mitochondrial membrane to continue cardiolipin synthesis. Fourth, magnesium-dependent phosphatidate cytidylyltransferase catalyzes the conversion of PA into CDP-diacylglycerol. Fifth, CDP-diacylglycerol--glycerol-3-phosphate 3-phosphatidyltransferase synthesizes phosphatidylglycerophosphate (PGP). Sixth, phosphatidylglycerophosphatase and protein-tyrosine phosphatase dephosphorylates PGP to form phosphatidylglycerol (PG). Last, cardiolipin synthase catalyzes the synthesis of cardiolipin by transferring a phosphatidyl group from a second CDP-diacylglycerol to PG. It requires a divalent metal cation cofactor. Newly synthesized cardiolipins undergo remodeling, a process carried out by the enzyme tafazzin. A mutated tafazzin gene disrupts this post-synthetic remodeling and causes Barth syndrome (BTHS), an X-linked human disease (PMID: 16973164). BTHS patients seem to lack acyl specificity and consequently, many potential cardiolipin species can exist (PMID: 16226238).

## Steps
1. NADH + Dihydroxyacetone phosphate + Hydrogen Ion => NAD + Glycerol 3-phosphate; catalysed by Glycerol-3-phosphate dehydrogenase [NAD(+)], cytoplasmic (GPD1)
2. Isotridecanoyl-CoA + Glycerol 3-phosphate => Coenzyme A + LPA(i-13:0/0:0); catalysed by Glycerol-3-phosphate acyltransferase 1, mitochondrial (GPAM)
3. LPA(i-13:0/0:0) + Isododecanoyl-CoA => Coenzyme A + PA(i-13:0/i-12:0); catalysed by 1-acyl-sn-glycerol-3-phosphate acyltransferase epsilon (AGPAT5)
4. Cytidine triphosphate + PA(i-13:0/i-12:0) => CDP-DG(i-13:0/i-12:0) + Pyrophosphate; catalysed by Phosphatidate cytidylyltransferase 2 (CDS2); EC 2.7.7.41
5. CDP-DG(i-13:0/i-12:0) + Glycerol 3-phosphate => Cytidine monophosphate + PGP(i-13:0/i-12:0); catalysed by CDP-diacylglycerol--glycerol-3-phosphate 3-phosphatidyltransferase, mitochondrial (PGS1); EC 2.7.8.5
6. Water + PGP(i-13:0/i-12:0) => PG(i-13:0/i-12:0) + Phosphate; catalysed by Phosphatidylglycerophosphatase and protein-tyrosine phosphatase 1 (PTPMT1)
7. CDP-DG(i-16:0/i-13:0) + PG(i-13:0/i-12:0) => Cytidine monophosphate + CL(i-13:0/i-12:0/i-16:0/i-13:0); catalysed by Cardiolipin synthase (CRLS1)

## Linked pathways
Glycolysis via Dihydroxyacetone phosphate

## Proteins
Phosphatidate cytidylyltransferase 2 (CDS2, O95674); Cardiolipin synthase (CRLS1, Q9UJA2); CDP-diacylglycerol--glycerol-3-phosphate 3-phosphatidyltransferase, mitochondrial (PGS1, Q32NB8); Glycerol-3-phosphate acyltransferase 1, mitochondrial (GPAM, Q9HCL2); Glycerol-3-phosphate dehydrogenase [NAD(+)], cytoplasmic (GPD1, P21695); Phosphatidylglycerophosphatase and protein-tyrosine phosphatase 1 (PTPMT1, Q8WUK0); 1-acyl-sn-glycerol-3-phosphate acyltransferase epsilon (AGPAT5, Q9NUQ2)

## Metabolites
CDP-DG(i-13:0/i-12:0); CDP-DG(i-16:0/i-13:0); CL(i-13:0/i-12:0/i-16:0/i-13:0); Coenzyme A; Cytidine monophosphate; Cytidine triphosphate; Dihydroxyacetone phosphate; Glycerol 3-phosphate; Hydrogen Ion; Isododecanoyl-CoA; Isotridecanoyl-CoA; LPA(i-13:0/0:0); NAD; NADH; PA(i-13:0/i-12:0); PG(i-13:0/i-12:0); PGP(i-13:0/i-12:0); Phosphate; Pyrophosphate; Water

## References
PMID 16678169, PMID 21173190, PMID 22409430, PMID 18238778, PMID 16460752, PMID 24549054, PMID 7772607, PMID 14702039, PMID 17974005